Cardiolipin Biosynthesis CL(10:0/10:0/i-19:0/21:0) (SMP0597663)

Organism: Rattus norvegicus
Category: Metabolite Pathway / Metabolic
Propagated by homology from SMP0175830

Description:
Cardiolipin (CL) is an important component of the inner mitochondrial membrane where it constitutes about 20% of the total lipid composition. It is essential for the optimal function of numerous enzymes that are involved in mitochondrial energy metabolism (Wikipedia). Cardiolipin biosynthesis occurs mainly in the mitochondria, but there also exists an alternative synthesis route for CDP-diacylglycerol that takes place in the endoplasmic reticulum. This second route may supplement this pathway. All membrane-localized enzymes are coloured dark green in the image. First, dihydroxyacetone phosphate (or glycerone phosphate) from glycolysis is used by the cytosolic enzyme glycerol-3-phosphate dehydrogenase [NAD(+)] to synthesize sn-glycerol 3-phosphate. Second, the mitochondrial outer membrane enzyme glycerol-3-phosphate acyltransferase esterifies an acyl-group to the sn-1 position of sn-glycerol 3-phosphate to form 1-acyl-sn-glycerol 3-phosphate (lysophosphatidic acid or LPA). Third, the enzyme 1-acyl-sn-glycerol-3-phosphate acyltransferase converts LPA into phosphatidic acid (PA or 1,2-diacyl-sn-glycerol 3-phosphate) by esterifying an acyl-group to the sn-2 position of the glycerol backbone. PA is then transferred to the inner mitochondrial membrane to continue cardiolipin synthesis. Fourth, magnesium-dependent phosphatidate cytidylyltransferase catalyzes the conversion of PA into CDP-diacylglycerol. Fifth, CDP-diacylglycerol--glycerol-3-phosphate 3-phosphatidyltransferase synthesizes phosphatidylglycerophosphate (PGP). Sixth, phosphatidylglycerophosphatase and protein-tyrosine phosphatase dephosphorylates PGP to form phosphatidylglycerol (PG). Last, cardiolipin synthase catalyzes the synthesis of cardiolipin by transferring a phosphatidyl group from a second CDP-diacylglycerol to PG. It requires a divalent metal cation cofactor.

References:
PMID 15057822, PMID 22673903, PMID 15489334, PMID 15632090